A KEGG organism pathway
Organism: Zhongshania aliphaticivorans (Prokaryotes > Bacteria > other Gammaproteobacteria > Zhongshania)
Projected from a reference pathway through KEGG orthologs, so not all of it need apply to this organism.
Only part of this genome's gene assignments is listed here. (part 1 of 8)

Reaction sequence 1
Step 1: Acetyl-[acyl-carrier protein] + Malonyl-[acyl-carrier protein] <=> Acetoacetyl-[acp]. Acetyl-[acyl-carrier protein] + Malonyl-[acyl-carrier protein] <=> Acetoacetyl-[acp] + CO2 + Acyl-carrier protein (R04355, EC 2.3.1.179, 2.3.1.41). Catalysed by 3-oxoacyl-[acyl-carrier-protein] synthase I: AZF00_02300; 3-oxoacyl-[acyl-carrier-protein] synthase II: AZF00_09515.
Step 2: Acetoacetyl-[acp] <=> (3R)-3-Hydroxybutanoyl-[acyl-carrier protein]. (3R)-3-Hydroxybutanoyl-[acyl-carrier protein] + NADP+ <=> Acetoacetyl-[acp] + NADPH + H+ (R04533, EC 1.1.1.100). Catalysed by 3-oxoacyl-[acyl-carrier protein] reductase: AZF00_00640, AZF00_05330, fabG (AZF00_09525), AZF00_10805, fabG (AZF00_13190).
Step 3: (3R)-3-Hydroxybutanoyl-[acyl-carrier protein] <=> But-2-enoyl-[acyl-carrier protein]. (3R)-3-Hydroxybutanoyl-[acyl-carrier protein] <=> But-2-enoyl-[acyl-carrier protein] + H2O (R04428, EC 4.2.1.59). Catalysed by 3-hydroxyacyl-[acyl-carrier protein] dehydratase / trans-2-decenoyl-[acyl-carrier protein] isomerase: AZF00_02305; 3-hydroxyacyl-[acyl-carrier-protein] dehydratase: AZF00_12440.
Step 4: But-2-enoyl-[acyl-carrier protein] <=> Butyryl-[acp]. Butyryl-[acp] + NAD+ <=> But-2-enoyl-[acyl-carrier protein] + NADH + H+ (R04429, EC 1.3.1.9). Catalysed by enoyl-[acyl-carrier protein] reductase / trans-2-enoyl-CoA reductase (NAD+): AZF00_05210. Alternatively: Butyryl-[acp] + NADP+ <=> But-2-enoyl-[acyl-carrier protein] + NADPH + H+ (R04430, EC 1.3.1.-). Catalysed by mitochondrial enoyl-[acyl-carrier protein] reductase / trans-2-enoyl-CoA reductase: AZF00_03215.
Step 5: Butyryl-[acp] + Malonyl-[acyl-carrier protein] <=> 3-Oxohexanoyl-[acp]. Butyryl-[acp] + Malonyl-[acyl-carrier protein] <=> 3-Oxohexanoyl-[acp] + CO2 + Acyl-carrier protein (R04952, EC 2.3.1.179, 2.3.1.41). Catalysed by 3-oxoacyl-[acyl-carrier-protein] synthase I: AZF00_02300; 3-oxoacyl-[acyl-carrier-protein] synthase II: AZF00_09515.
Step 6: 3-Oxohexanoyl-[acp] <=> (3R)-3-Hydroxyhexanoyl-[acyl-carrier protein]. (3R)-3-Hydroxyhexanoyl-[acyl-carrier protein] + NADP+ <=> 3-Oxohexanoyl-[acp] + NADPH + H+ (R04953, EC 1.1.1.100). Catalysed by 3-oxoacyl-[acyl-carrier protein] reductase: AZF00_00640, AZF00_05330, fabG, AZF00_10805.
Step 7: (3R)-3-Hydroxyhexanoyl-[acyl-carrier protein] <=> trans-Hex-2-enoyl-[acp]. (3R)-3-Hydroxyhexanoyl-[acyl-carrier protein] <=> trans-Hex-2-enoyl-[acp] + H2O (R04954, EC 4.2.1.59). Catalysed by 3-hydroxyacyl-[acyl-carrier protein] dehydratase / trans-2-decenoyl-[acyl-carrier protein] isomerase: AZF00_02305; 3-hydroxyacyl-[acyl-carrier-protein] dehydratase: AZF00_12440.
Step 8: trans-Hex-2-enoyl-[acp] <=> Hexanoyl-[acp]. Hexanoyl-[acp] + NAD+ <=> trans-Hex-2-enoyl-[acp] + NADH + H+ (R04955, EC 1.3.1.9). Catalysed by enoyl-[acyl-carrier protein] reductase / trans-2-enoyl-CoA reductase (NAD+): AZF00_05210. Alternatively: Hexanoyl-[acp] + NADP+ <=> trans-Hex-2-enoyl-[acp] + NADPH + H+ (R04956, EC 1.3.1.-). Catalysed by mitochondrial enoyl-[acyl-carrier protein] reductase / trans-2-enoyl-CoA reductase: AZF00_03215.
Step 9: Hexanoyl-[acp] + Malonyl-[acyl-carrier protein] <=> 3-Oxooctanoyl-[acp]. Hexanoyl-[acp] + Malonyl-[acyl-carrier protein] <=> 3-Oxooctanoyl-[acp] + CO2 + Acyl-carrier protein (R04957, EC 2.3.1.179, 2.3.1.41). Catalysed by 3-oxoacyl-[acyl-carrier-protein] synthase I: AZF00_02300; 3-oxoacyl-[acyl-carrier-protein] synthase II: AZF00_09515.
Step 10: 3-Oxooctanoyl-[acp] <=> (3R)-3-Hydroxyoctanoyl-[acyl-carrier protein]. (3R)-3-Hydroxyoctanoyl-[acyl-carrier protein] + NADP+ <=> 3-Oxooctanoyl-[acp] + NADPH + H+ (R04536, EC 1.1.1.100). Catalysed by 3-oxoacyl-[acyl-carrier protein] reductase: AZF00_00640, AZF00_05330, fabG, AZF00_10805.
Step 11: (3R)-3-Hydroxyoctanoyl-[acyl-carrier protein] <=> trans-Oct-2-enoyl-[acp]. (3R)-3-Hydroxyoctanoyl-[acyl-carrier protein] <=> trans-Oct-2-enoyl-[acp] + H2O (R04537, EC 4.2.1.59). Catalysed by 3-hydroxyacyl-[acyl-carrier protein] dehydratase / trans-2-decenoyl-[acyl-carrier protein] isomerase: AZF00_02305; 3-hydroxyacyl-[acyl-carrier-protein] dehydratase: AZF00_12440.
Step 12: trans-Oct-2-enoyl-[acp] <=> Octanoyl-[acp]. Octanoyl-[acp] + NAD+ <=> trans-Oct-2-enoyl-[acp] + NADH + H+ (R04958, EC 1.3.1.9). Catalysed by enoyl-[acyl-carrier protein] reductase / trans-2-enoyl-CoA reductase (NAD+): AZF00_05210. Alternatively: Octanoyl-[acp] + NADP+ <=> trans-Oct-2-enoyl-[acp] + NADPH + H+ (R04959, EC 1.3.1.-). Catalysed by mitochondrial enoyl-[acyl-carrier protein] reductase / trans-2-enoyl-CoA reductase: AZF00_03215.
Step 13: Octanoyl-[acp] + Malonyl-[acyl-carrier protein] <=> 3-Oxodecanoyl-[acp]. Octanoyl-[acp] + Malonyl-[acyl-carrier protein] <=> 3-Oxodecanoyl-[acp] + CO2 + Acyl-carrier protein (R04960, EC 2.3.1.179, 2.3.1.41). Catalysed by 3-oxoacyl-[acyl-carrier-protein] synthase I: AZF00_02300; 3-oxoacyl-[acyl-carrier-protein] synthase II: AZF00_09515.
Step 14: 3-Oxodecanoyl-[acp] <=> (3R)-3-Hydroxydecanoyl-[acyl-carrier protein]. (3R)-3-Hydroxydecanoyl-[acyl-carrier protein] + NADP+ <=> 3-Oxodecanoyl-[acp] + NADPH (R04534, EC 1.1.1.100). Catalysed by 3-oxoacyl-[acyl-carrier protein] reductase: AZF00_00640, AZF00_05330, fabG, AZF00_10805.
Step 15: (3R)-3-Hydroxydecanoyl-[acyl-carrier protein] <=> trans-Dec-2-enoyl-[acp]. (3R)-3-Hydroxydecanoyl-[acyl-carrier protein] <=> trans-Dec-2-enoyl-[acp] + H2O (R04535, EC 4.2.1.59). Catalysed by 3-hydroxyacyl-[acyl-carrier protein] dehydratase / trans-2-decenoyl-[acyl-carrier protein] isomerase: AZF00_02305; 3-hydroxyacyl-[acyl-carrier-protein] dehydratase: AZF00_12440.
Step 16: trans-Dec-2-enoyl-[acp] <=> Decanoyl-[acp]. Decanoyl-[acp] + NAD+ <=> trans-Dec-2-enoyl-[acp] + NADH + H+ (R04961, EC 1.3.1.9). Catalysed by enoyl-[acyl-carrier protein] reductase / trans-2-enoyl-CoA reductase (NAD+): AZF00_05210. Alternatively: Decanoyl-[acp] + NADP+ <=> trans-Dec-2-enoyl-[acp] + NADPH + H+ (R04962, EC 1.3.1.-). Catalysed by mitochondrial enoyl-[acyl-carrier protein] reductase / trans-2-enoyl-CoA reductase: AZF00_03215.
Step 17: Decanoyl-[acp] + Malonyl-[acyl-carrier protein] <=> 3-Oxododecanoyl-[acp]. Decanoyl-[acp] + Malonyl-[acyl-carrier protein] <=> 3-Oxododecanoyl-[acp] + CO2 + Acyl-carrier protein (R04963, EC 2.3.1.179, 2.3.1.41). Catalysed by 3-oxoacyl-[acyl-carrier-protein] synthase I: AZF00_02300; 3-oxoacyl-[acyl-carrier-protein] synthase II: AZF00_09515.
Step 18: 3-Oxododecanoyl-[acp] <=> (3R)-3-Hydroxydodecanoyl-[acyl-carrier protein]. (3R)-3-Hydroxydodecanoyl-[acyl-carrier protein] + NADP+ <=> 3-Oxododecanoyl-[acp] + NADPH + H+ (R04964, EC 1.1.1.100). Catalysed by 3-oxoacyl-[acyl-carrier protein] reductase: AZF00_00640, AZF00_05330, fabG, AZF00_10805.
Step 19: (3R)-3-Hydroxydodecanoyl-[acyl-carrier protein] <=> trans-Dodec-2-enoyl-[acp]. (3R)-3-Hydroxydodecanoyl-[acyl-carrier protein] <=> trans-Dodec-2-enoyl-[acp] + H2O (R04965, EC 4.2.1.59). Catalysed by 3-hydroxyacyl-[acyl-carrier protein] dehydratase / trans-2-decenoyl-[acyl-carrier protein] isomerase: AZF00_02305; 3-hydroxyacyl-[acyl-carrier-protein] dehydratase: AZF00_12440.
Step 20: trans-Dodec-2-enoyl-[acp] <=> Dodecanoyl-[acyl-carrier protein]. Dodecanoyl-[acyl-carrier protein] + NAD+ <=> trans-Dodec-2-enoyl-[acp] + NADH + H+ (R04724, EC 1.3.1.9). Catalysed by enoyl-[acyl-carrier protein] reductase / trans-2-enoyl-CoA reductase (NAD+): AZF00_05210. Alternatively: Dodecanoyl-[acyl-carrier protein] + NADP+ <=> trans-Dodec-2-enoyl-[acp] + NADPH + H+ (R04725, EC 1.3.1.-). Catalysed by mitochondrial enoyl-[acyl-carrier protein] reductase / trans-2-enoyl-CoA reductase: AZF00_03215.
Step 21: Dodecanoyl-[acyl-carrier protein] + Malonyl-[acyl-carrier protein] <=> 3-Oxotetradecanoyl-[acp]. Dodecanoyl-[acyl-carrier protein] + Malonyl-[acyl-carrier protein] <=> 3-Oxotetradecanoyl-[acp] + CO2 + Acyl-carrier protein (R04726, EC 2.3.1.179, 2.3.1.41). Catalysed by 3-oxoacyl-[acyl-carrier-protein] synthase I: AZF00_02300; 3-oxoacyl-[acyl-carrier-protein] synthase II: AZF00_09515.
Step 22: 3-Oxotetradecanoyl-[acp] <=> (3R)-3-Hydroxytetradecanoyl-[acyl-carrier protein]. (3R)-3-Hydroxytetradecanoyl-[acyl-carrier protein] + NADP+ <=> 3-Oxotetradecanoyl-[acp] + NADPH + H+ (R04566, EC 1.1.1.100). Catalysed by 3-oxoacyl-[acyl-carrier protein] reductase: AZF00_00640, AZF00_05330, fabG, AZF00_10805.
Step 23: (3R)-3-Hydroxytetradecanoyl-[acyl-carrier protein] <=> trans-Tetradec-2-enoyl-[acp]. (3R)-3-Hydroxytetradecanoyl-[acyl-carrier protein] <=> trans-Tetradec-2-enoyl-[acp] + H2O (R04568, EC 4.2.1.59). Catalysed by 3-hydroxyacyl-[acyl-carrier protein] dehydratase / trans-2-decenoyl-[acyl-carrier protein] isomerase: AZF00_02305; 3-hydroxyacyl-[acyl-carrier-protein] dehydratase: AZF00_12440.
Step 24: trans-Tetradec-2-enoyl-[acp] <=> Tetradecanoyl-[acp]. Tetradecanoyl-[acp] + NAD+ <=> trans-Tetradec-2-enoyl-[acp] + NADH + H+ (R04966, EC 1.3.1.9). Catalysed by enoyl-[acyl-carrier protein] reductase / trans-2-enoyl-CoA reductase (NAD+): AZF00_05210. Alternatively: Tetradecanoyl-[acp] + NADP+ <=> trans-Tetradec-2-enoyl-[acp] + NADPH + H+ (R04967, EC 1.3.1.-). Catalysed by mitochondrial enoyl-[acyl-carrier protein] reductase / trans-2-enoyl-CoA reductase: AZF00_03215.
Step 25: Tetradecanoyl-[acp] + Malonyl-[acyl-carrier protein] <=> 3-Oxohexadecanoyl-[acp]. Tetradecanoyl-[acp] + Malonyl-[acyl-carrier protein] <=> 3-Oxohexadecanoyl-[acp] + CO2 + Acyl-carrier protein (R04968, EC 2.3.1.179, 2.3.1.41). Catalysed by 3-oxoacyl-[acyl-carrier-protein] synthase I: AZF00_02300; 3-oxoacyl-[acyl-carrier-protein] synthase II: AZF00_09515.
Step 26: 3-Oxohexadecanoyl-[acp] <=> (3R)-3-Hydroxypalmitoyl-[acyl-carrier protein]. (3R)-3-Hydroxypalmitoyl-[acyl-carrier protein] + NADP+ <=> 3-Oxohexadecanoyl-[acp] + NADPH + H+ (R04543, EC 1.1.1.100). Catalysed by 3-oxoacyl-[acyl-carrier protein] reductase: AZF00_00640, AZF00_05330, fabG, AZF00_10805.
Step 27: (3R)-3-Hydroxypalmitoyl-[acyl-carrier protein] <=> trans-Hexadec-2-enoyl-[acp]. (3R)-3-Hydroxypalmitoyl-[acyl-carrier protein] <=> trans-Hexadec-2-enoyl-[acp] + H2O (R04544, EC 4.2.1.59). Catalysed by 3-hydroxyacyl-[acyl-carrier protein] dehydratase / trans-2-decenoyl-[acyl-carrier protein] isomerase: AZF00_02305; 3-hydroxyacyl-[acyl-carrier-protein] dehydratase: AZF00_12440.
Step 28: trans-Hexadec-2-enoyl-[acp] <=> Hexadecanoyl-[acp]. Hexadecanoyl-[acp] + NAD+ <=> trans-Hexadec-2-enoyl-[acp] + NADH + H+ (R04969, EC 1.3.1.9). Catalysed by enoyl-[acyl-carrier protein] reductase / trans-2-enoyl-CoA reductase (NAD+): AZF00_05210. Alternatively: Hexadecanoyl-[acp] + NADP+ <=> trans-Hexadec-2-enoyl-[acp] + NADPH + H+ (R04970, EC 1.3.1.-). Catalysed by mitochondrial enoyl-[acyl-carrier protein] reductase / trans-2-enoyl-CoA reductase: AZF00_03215.

Reaction sequence 2
Step 1: Palmitoyl-CoA <=> trans-Hexadec-2-enoyl-CoA. Palmitoyl-CoA + FAD <=> trans-Hexadec-2-enoyl-CoA + FADH2 (R01279, EC 1.3.8.7, 1.3.8.8, 1.3.99.-). Catalysed by acyl-CoA dehydrogenase: AZF00_03780, AZF00_04025, AZF00_11270, AZF00_12230, AZF00_16915; long-chain-acyl-CoA dehydrogenase: AZF00_02645, AZF00_04040, AZF00_06115, AZF00_10320, AZF00_11545; acyl-CoA dehydrogenase: AZF00_00615.
Step 2: trans-Hexadec-2-enoyl-CoA <=> (S)-3-Hydroxyhexadecanoyl-CoA. (S)-3-Hydroxyhexadecanoyl-CoA <=> trans-Hexadec-2-enoyl-CoA + H2O (R04738, EC 4.2.1.17). Catalysed by 3-hydroxyacyl-CoA dehydrogenase / enoyl-CoA hydratase / 3-hydroxybutyryl-CoA epimerase: AZF00_01720, AZF00_02640, AZF00_04035, AZF00_11125, AZF00_11300; 3-hydroxyacyl-CoA dehydrogenase / enoyl-CoA hydratase / 3-hydroxybutyryl-CoA epimerase / enoyl-CoA isomerase: fadB (AZF00_09470).
Step 3: (S)-3-Hydroxyhexadecanoyl-CoA <=> 3-Oxopalmitoyl-CoA. (S)-3-Hydroxyhexadecanoyl-CoA + NAD+ <=> 3-Oxopalmitoyl-CoA + NADH + H+ (R04737, EC 1.1.1.35). Catalysed by 3-hydroxyacyl-CoA dehydrogenase / enoyl-CoA hydratase / 3-hydroxybutyryl-CoA epimerase: AZF00_01720, AZF00_02640, AZF00_04035, AZF00_11125, AZF00_11300; 3-hydroxyacyl-CoA dehydrogenase / enoyl-CoA hydratase / 3-hydroxybutyryl-CoA epimerase / enoyl-CoA isomerase: fadB; 3-hydroxyacyl-CoA dehydrogenase: AZF00_02845.
Step 4: 3-Oxopalmitoyl-CoA <=> Tetradecanoyl-CoA + Acetyl-CoA. Tetradecanoyl-CoA + Acetyl-CoA <=> CoA + 3-Oxopalmitoyl-CoA (R03991, EC 2.3.1.16). Catalysed by acetyl-CoA acyltransferase: AZF00_05305, AZF00_05335, AZF00_06465, AZF00_02785, fadA (AZF00_09465).
Step 5: Tetradecanoyl-CoA <=> trans-Tetradec-2-enoyl-CoA. Tetradecanoyl-CoA + FAD <=> trans-Tetradec-2-enoyl-CoA + FADH2 (R03990, EC 1.3.8.7, 1.3.8.8, 1.3.99.-). Catalysed by acyl-CoA dehydrogenase: AZF00_03780, AZF00_04025, AZF00_11270, AZF00_12230, AZF00_16915; long-chain-acyl-CoA dehydrogenase: AZF00_02645, AZF00_04040, AZF00_06115, AZF00_10320, AZF00_11545; acyl-CoA dehydrogenase: AZF00_00615.
Step 6: trans-Tetradec-2-enoyl-CoA <=> (S)-3-Hydroxytetradecanoyl-CoA. (S)-3-Hydroxytetradecanoyl-CoA <=> trans-Tetradec-2-enoyl-CoA + H2O (R04740, EC 4.2.1.17). Catalysed by 3-hydroxyacyl-CoA dehydrogenase / enoyl-CoA hydratase / 3-hydroxybutyryl-CoA epimerase: AZF00_01720, AZF00_02640, AZF00_04035, AZF00_11125, AZF00_11300; 3-hydroxyacyl-CoA dehydrogenase / enoyl-CoA hydratase / 3-hydroxybutyryl-CoA epimerase / enoyl-CoA isomerase: fadB.
Step 7: (S)-3-Hydroxytetradecanoyl-CoA <=> 3-Oxotetradecanoyl-CoA. (S)-3-Hydroxytetradecanoyl-CoA + NAD+ <=> 3-Oxotetradecanoyl-CoA + NADH (R04739, EC 1.1.1.35). Catalysed by 3-hydroxyacyl-CoA dehydrogenase / enoyl-CoA hydratase / 3-hydroxybutyryl-CoA epimerase: AZF00_01720, AZF00_02640, AZF00_04035, AZF00_11125, AZF00_11300; 3-hydroxyacyl-CoA dehydrogenase / enoyl-CoA hydratase / 3-hydroxybutyryl-CoA epimerase / enoyl-CoA isomerase: fadB; 3-hydroxyacyl-CoA dehydrogenase: AZF00_02845.
Step 8: 3-Oxotetradecanoyl-CoA <=> Lauroyl-CoA + Acetyl-CoA. Lauroyl-CoA + Acetyl-CoA <=> CoA + 3-Oxotetradecanoyl-CoA (R03858, EC 2.3.1.16). Catalysed by acetyl-CoA acyltransferase: AZF00_05305, AZF00_05335, AZF00_06465, AZF00_02785, fadA.
Step 9: Lauroyl-CoA <=> 2-trans-Dodecenoyl-CoA. Lauroyl-CoA + FAD <=> 2-trans-Dodecenoyl-CoA + FADH2 (R03857, EC 1.3.8.7, 1.3.8.8, 1.3.99.-). Catalysed by acyl-CoA dehydrogenase: AZF00_03780, AZF00_04025, AZF00_11270, AZF00_12230, AZF00_16915; long-chain-acyl-CoA dehydrogenase: AZF00_02645, AZF00_04040, AZF00_06115, AZF00_10320, AZF00_11545; acyl-CoA dehydrogenase: AZF00_00615.
Step 10: 2-trans-Dodecenoyl-CoA <=> (S)-3-Hydroxydodecanoyl-CoA. (S)-3-Hydroxydodecanoyl-CoA <=> 2-trans-Dodecenoyl-CoA + H2O (R04170, EC 4.2.1.17). Catalysed by 3-hydroxyacyl-CoA dehydrogenase / enoyl-CoA hydratase / 3-hydroxybutyryl-CoA epimerase: AZF00_01720, AZF00_02640, AZF00_04035, AZF00_11125, AZF00_11300; 3-hydroxyacyl-CoA dehydrogenase / enoyl-CoA hydratase / 3-hydroxybutyryl-CoA epimerase / enoyl-CoA isomerase: fadB.
Step 11: (S)-3-Hydroxydodecanoyl-CoA <=> 3-Oxododecanoyl-CoA. (S)-3-Hydroxydodecanoyl-CoA + NAD+ <=> 3-Oxododecanoyl-CoA + NADH + H+ (R04741, EC 1.1.1.35). Catalysed by 3-hydroxyacyl-CoA dehydrogenase / enoyl-CoA hydratase / 3-hydroxybutyryl-CoA epimerase: AZF00_01720, AZF00_02640, AZF00_04035, AZF00_11125, AZF00_11300; 3-hydroxyacyl-CoA dehydrogenase / enoyl-CoA hydratase / 3-hydroxybutyryl-CoA epimerase / enoyl-CoA isomerase: fadB; 3-hydroxyacyl-CoA dehydrogenase: AZF00_02845.
Step 12: 3-Oxododecanoyl-CoA <=> Decanoyl-CoA + Acetyl-CoA. Decanoyl-CoA + Acetyl-CoA <=> CoA + 3-Oxododecanoyl-CoA (R04742, EC 2.3.1.16). Catalysed by acetyl-CoA acyltransferase: AZF00_05305, AZF00_05335, AZF00_06465, AZF00_02785, fadA.
Step 13: Decanoyl-CoA <=> trans-Dec-2-enoyl-CoA. Decanoyl-CoA + FAD <=> trans-Dec-2-enoyl-CoA + FADH2 (R04754, EC 1.3.8.7, 1.3.8.8, 1.3.99.-). Catalysed by acyl-CoA dehydrogenase: AZF00_03780, AZF00_04025, AZF00_11270, AZF00_12230, AZF00_16915; long-chain-acyl-CoA dehydrogenase: AZF00_02645, AZF00_04040, AZF00_06115, AZF00_10320, AZF00_11545; acyl-CoA dehydrogenase: AZF00_00615.
Step 14: trans-Dec-2-enoyl-CoA <=> (S)-Hydroxydecanoyl-CoA. (S)-Hydroxydecanoyl-CoA <=> trans-Dec-2-enoyl-CoA + H2O (R04744, EC 4.2.1.17). Catalysed by 3-hydroxyacyl-CoA dehydrogenase / enoyl-CoA hydratase / 3-hydroxybutyryl-CoA epimerase: AZF00_01720, AZF00_02640, AZF00_04035, AZF00_11125, AZF00_11300; 3-hydroxyacyl-CoA dehydrogenase / enoyl-CoA hydratase / 3-hydroxybutyryl-CoA epimerase / enoyl-CoA isomerase: fadB.
Step 15: (S)-Hydroxydecanoyl-CoA <=> 3-Oxodecanoyl-CoA. (S)-Hydroxydecanoyl-CoA + NAD+ <=> 3-Oxodecanoyl-CoA + NADH + H+ (R04743, EC 1.1.1.35). Catalysed by 3-hydroxyacyl-CoA dehydrogenase: AZF00_02845.
Step 16: 3-Oxodecanoyl-CoA <=> Octanoyl-CoA + Acetyl-CoA. Octanoyl-CoA + Acetyl-CoA <=> CoA + 3-Oxodecanoyl-CoA (R03778, EC 2.3.1.16). Catalysed by acetyl-CoA acyltransferase: AZF00_05305, AZF00_05335, AZF00_06465, AZF00_02785, fadA.
Step 17: Octanoyl-CoA <=> trans-Oct-2-enoyl-CoA. Octanoyl-CoA + FAD <=> trans-Oct-2-enoyl-CoA + FADH2 (R03777, EC 1.3.8.7, 1.3.8.8, 1.3.99.-). Catalysed by acyl-CoA dehydrogenase: AZF00_03780, AZF00_04025, AZF00_11270, AZF00_12230, AZF00_16915; long-chain-acyl-CoA dehydrogenase: AZF00_02645, AZF00_04040, AZF00_06115, AZF00_10320, AZF00_11545; acyl-CoA dehydrogenase: AZF00_00615.
Step 18: trans-Oct-2-enoyl-CoA <=> (S)-3-Hydroxyoctanoyl-CoA. (S)-3-Hydroxyoctanoyl-CoA <=> trans-Oct-2-enoyl-CoA + H2O (R04746, EC 4.2.1.17). Catalysed by 3-hydroxyacyl-CoA dehydrogenase / enoyl-CoA hydratase / 3-hydroxybutyryl-CoA epimerase: AZF00_01720, AZF00_02640, AZF00_04035, AZF00_11125, AZF00_11300; 3-hydroxyacyl-CoA dehydrogenase / enoyl-CoA hydratase / 3-hydroxybutyryl-CoA epimerase / enoyl-CoA isomerase: fadB.
Step 19: (S)-3-Hydroxyoctanoyl-CoA <=> 3-Oxooctanoyl-CoA. (S)-3-Hydroxyoctanoyl-CoA + NAD+ <=> 3-Oxooctanoyl-CoA + NADH + H+ (R04745, EC 1.1.1.35). Catalysed by 3-hydroxyacyl-CoA dehydrogenase / enoyl-CoA hydratase / 3-hydroxybutyryl-CoA epimerase: AZF00_01720, AZF00_02640, AZF00_04035, AZF00_11125, AZF00_11300; 3-hydroxyacyl-CoA dehydrogenase / enoyl-CoA hydratase / 3-hydroxybutyryl-CoA epimerase / enoyl-CoA isomerase: fadB; 3-hydroxyacyl-CoA dehydrogenase: AZF00_02845.
Step 20: 3-Oxooctanoyl-CoA <=> Hexanoyl-CoA + Acetyl-CoA. Hexanoyl-CoA + Acetyl-CoA <=> CoA + 3-Oxooctanoyl-CoA (R04747, EC 2.3.1.16). Catalysed by acetyl-CoA acyltransferase: AZF00_05305, AZF00_05335, AZF00_06465, AZF00_02785, fadA.
Step 21: Hexanoyl-CoA <=> trans-Hex-2-enoyl-CoA. Hexanoyl-CoA + FAD <=> trans-Hex-2-enoyl-CoA + FADH2 (R04751, EC 1.3.8.7, 1.3.8.8, 1.3.99.-). Catalysed by acyl-CoA dehydrogenase: AZF00_03780, AZF00_04025, AZF00_11270, AZF00_12230, AZF00_16915; long-chain-acyl-CoA dehydrogenase: AZF00_02645, AZF00_04040, AZF00_06115, AZF00_10320, AZF00_11545; acyl-CoA dehydrogenase: AZF00_00615.
Step 22: trans-Hex-2-enoyl-CoA <=> (S)-Hydroxyhexanoyl-CoA. (S)-Hydroxyhexanoyl-CoA <=> trans-Hex-2-enoyl-CoA + H2O (R04749, EC 4.2.1.17). Catalysed by 3-hydroxyacyl-CoA dehydrogenase / enoyl-CoA hydratase / 3-hydroxybutyryl-CoA epimerase: AZF00_01720, AZF00_02640, AZF00_04035, AZF00_11125, AZF00_11300; 3-hydroxyacyl-CoA dehydrogenase / enoyl-CoA hydratase / 3-hydroxybutyryl-CoA epimerase / enoyl-CoA isomerase: fadB.
Step 23: (S)-Hydroxyhexanoyl-CoA <=> 3-Oxohexanoyl-CoA. (S)-Hydroxyhexanoyl-CoA + NAD+ <=> 3-Oxohexanoyl-CoA + NADH + H+ (R04748, EC 1.1.1.35). Catalysed by 3-hydroxyacyl-CoA dehydrogenase / enoyl-CoA hydratase / 3-hydroxybutyryl-CoA epimerase: AZF00_01720, AZF00_02640, AZF00_04035, AZF00_11125, AZF00_11300; 3-hydroxyacyl-CoA dehydrogenase / enoyl-CoA hydratase / 3-hydroxybutyryl-CoA epimerase / enoyl-CoA isomerase: fadB; 3-hydroxyacyl-CoA dehydrogenase: AZF00_02845.
Step 24: 3-Oxohexanoyl-CoA <=> Butanoyl-CoA + Acetyl-CoA. Acetyl-CoA + Butanoyl-CoA <=> CoA + 3-Oxohexanoyl-CoA (R01177, EC 2.3.1.16, 2.3.1.9). Catalysed by acetyl-CoA C-acetyltransferase: AZF00_01715, AZF00_02635, AZF00_03770, AZF00_03975, AZF00_04135, AZF00_05305, AZF00_05335, AZF00_05700, AZF00_06035, AZF00_06040, AZF00_06465, AZF00_10300, AZF00_11130, AZF00_11255, AZF00_11305, AZF00_12295, AZF00_12780, AZF00_13185, AZF00_16365; acetyl-CoA acyltransferase: AZF00_05305, AZF00_05335, AZF00_06465, AZF00_02785, fadA.
Step 25: Butanoyl-CoA <=> Crotonoyl-CoA. Butanoyl-CoA + FAD <=> FADH2 + Crotonoyl-CoA (R01175, EC 1.3.8.7, 1.3.99.-). Catalysed by acyl-CoA dehydrogenase: AZF00_03780, AZF00_04025, AZF00_11270, AZF00_12230, AZF00_16915; acyl-CoA dehydrogenase: AZF00_00615.
Step 26: Crotonoyl-CoA <=> (S)-3-Hydroxybutanoyl-CoA. (S)-3-Hydroxybutanoyl-CoA <=> Crotonoyl-CoA + H2O (R03026, EC 4.2.1.17). Catalysed by 3-hydroxyacyl-CoA dehydrogenase / enoyl-CoA hydratase / 3-hydroxybutyryl-CoA epimerase: AZF00_01720, AZF00_02640, AZF00_04035, AZF00_11125, AZF00_11300; 3-hydroxyacyl-CoA dehydrogenase / enoyl-CoA hydratase / 3-hydroxybutyryl-CoA epimerase / enoyl-CoA isomerase: fadB.
Step 27: (S)-3-Hydroxybutanoyl-CoA <=> Acetoacetyl-CoA. (S)-3-Hydroxybutanoyl-CoA + NAD+ <=> Acetoacetyl-CoA + NADH + H+ (R01975, EC 1.1.1.35). Catalysed by 3-hydroxyacyl-CoA dehydrogenase / enoyl-CoA hydratase / 3-hydroxybutyryl-CoA epimerase: AZF00_01720, AZF00_02640, AZF00_04035, AZF00_11125, AZF00_11300; 3-hydroxyacyl-CoA dehydrogenase / enoyl-CoA hydratase / 3-hydroxybutyryl-CoA epimerase / enoyl-CoA isomerase: fadB; 3-hydroxyacyl-CoA dehydrogenase: AZF00_02845.
Step 28: Acetoacetyl-CoA <=> Acetyl-CoA. 2 Acetyl-CoA <=> CoA + Acetoacetyl-CoA (R00238, EC 2.3.1.16, 2.3.1.9). Catalysed by acetyl-CoA C-acetyltransferase: AZF00_01715, AZF00_02635, AZF00_03770, AZF00_03975, AZF00_04135, AZF00_05305, AZF00_05335, AZF00_05700, AZF00_06035, AZF00_06040, AZF00_06465, AZF00_10300, AZF00_11130, AZF00_11255, AZF00_11305, AZF00_12295, AZF00_12780, AZF00_13185, AZF00_16365; acetyl-CoA acyltransferase: AZF00_05305, AZF00_05335, AZF00_06465, AZF00_02785, fadA.

Reaction sequence 3
Step 1: Acetyl-CoA + Oxaloacetate <=> Citrate. Citrate + CoA <=> Acetyl-CoA + H2O + Oxaloacetate (R00351, EC 2.3.3.1). Catalysed by citrate synthase: gltA (AZF00_09850).
Step 2: Citrate <=> Isocitrate. Citrate <=> cis-Aconitate + H2O (R01325, EC 4.2.1.3). Catalysed by aconitate hydratase 2 / 2-methylisocitrate dehydratase: AZF00_10165; aconitate hydratase A / 2-methylisocitrate dehydratase: AZF00_11885. Then: Isocitrate <=> cis-Aconitate + H2O (R01900, EC 4.2.1.3). Catalysed by aconitate hydratase 2 / 2-methylisocitrate dehydratase: AZF00_10165; aconitate hydratase A / 2-methylisocitrate dehydratase: AZF00_11885. Alternatively: Citrate <=> Isocitrate (R01324, EC 4.2.1.3). Catalysed by aconitate hydratase 2 / 2-methylisocitrate dehydratase: AZF00_10165; aconitate hydratase A / 2-methylisocitrate dehydratase: AZF00_11885.
Step 3: Isocitrate <=> 2-Oxoglutarate. Isocitrate + NADP+ <=> Oxalosuccinate + NADPH + H+ (R01899, EC 1.1.1.42). Catalysed by isocitrate dehydrogenase: AZF00_08310. Then: Oxalosuccinate <=> 2-Oxoglutarate + CO2 (R00268, EC 1.1.1.42). Catalysed by isocitrate dehydrogenase: AZF00_08310. Alternatively: Isocitrate + NADP+ <=> 2-Oxoglutarate + CO2 + NADPH + H+ (R00267, EC 1.1.1.42). Catalysed by isocitrate dehydrogenase: AZF00_08310.
Step 4: 2-Oxoglutarate + Enzyme N6-(lipoyl)lysine => [Dihydrolipoyllysine-residue succinyltransferase] S-succinyldihydrolipoyllysine. 2-Oxoglutarate + Thiamin diphosphate <=> 3-Carboxy-1-hydroxypropyl-ThPP + CO2 (R00621, EC 1.2.4.2). Catalysed by 2-oxoglutarate dehydrogenase E1 component: AZF00_09825. Then: 3-Carboxy-1-hydroxypropyl-ThPP + Enzyme N6-(lipoyl)lysine <=> [Dihydrolipoyllysine-residue succinyltransferase] S-succinyldihydrolipoyllysine + Thiamin diphosphate (R03316, EC 1.2.4.2). Catalysed by 2-oxoglutarate dehydrogenase E1 component: AZF00_09825. Alternatively: 2-Oxoglutarate + Enzyme N6-(lipoyl)lysine <=> [Dihydrolipoyllysine-residue succinyltransferase] S-succinyldihydrolipoyllysine + CO2 (R01700, EC 1.2.4.2). Catalysed by 2-oxoglutarate dehydrogenase E1 component: AZF00_09825.
Step 5: [Dihydrolipoyllysine-residue succinyltransferase] S-succinyldihydrolipoyllysine => Succinyl-CoA + Enzyme N6-(dihydrolipoyl)lysine. Succinyl-CoA + Enzyme N6-(dihydrolipoyl)lysine <=> CoA + [Dihydrolipoyllysine-residue succinyltransferase] S-succinyldihydrolipoyllysine (R02570, EC 2.3.1.61). Catalysed by 2-oxoglutarate dehydrogenase E2 component (dihydrolipoamide succinyltransferase): AZF00_09820.
Step 6: Enzyme N6-(dihydrolipoyl)lysine <=> Enzyme N6-(lipoyl)lysine. Enzyme N6-(dihydrolipoyl)lysine + NAD+ <=> Enzyme N6-(lipoyl)lysine + NADH + H+ (R07618, EC 1.8.1.4). Catalysed by dihydrolipoyl dehydrogenase: AZF00_09815.
* Alternative to steps 4-5: 2-Oxoglutarate <=> Succinyl-CoA. 2 Reduced ferredoxin + Succinyl-CoA + CO2 + 2 H+ <=> 2 Oxidized ferredoxin + 2-Oxoglutarate + CoA (R01197, EC 1.2.7.11, 1.2.7.3). Catalysed by 2-oxoglutarate/2-oxoacid ferredoxin oxidoreductase subunit alpha: AZF00_11875; 2-oxoglutarate/2-oxoacid ferredoxin oxidoreductase subunit beta: AZF00_11870.
Step 7: Succinyl-CoA <=> Succinate. ATP + Succinate + CoA <=> ADP + Orthophosphate + Succinyl-CoA (R00405, EC 6.2.1.5). Catalysed by succinyl-CoA synthetase alpha subunit: AZF00_09805; succinyl-CoA synthetase beta subunit: sucC (AZF00_09810).
Step 8: Succinate <=> Fumarate. Quinone + Succinate <=> Hydroquinone + Fumarate (R02164, EC 1.3.5.1). Catalysed by succinate dehydrogenase flavoprotein subunit: sdhA (AZF00_09835); succinate dehydrogenase iron-sulfur subunit: sdhB (AZF00_09830); succinate dehydrogenase cytochrome b subunit: AZF00_09845.
Step 9: Fumarate <=> (S)-Malate. (S)-Malate <=> Fumarate + H2O (R01082, EC 4.2.1.2). Catalysed by fumarate hydratase, class I: AZF00_14295; fumarate hydratase, class II: aspA (AZF00_10850).
Step 10: (S)-Malate <=> Oxaloacetate. (S)-Malate + NAD+ <=> Oxaloacetate + NADH + H+ (R00342, EC 1.1.1.37). Catalysed by malate dehydrogenase: AZF00_10720.

Reaction sequence 4 (genes listed for only part of it)
Step 1: GTP <=> Formamidopyrimidine nucleoside triphosphate. GTP + H2O <=> Formamidopyrimidine nucleoside triphosphate (R00428, EC 3.5.4.16). Catalysed by GTP cyclohydrolase IA: AZF00_09770.
Step 2: Formamidopyrimidine nucleoside triphosphate <=> 2,5-Diaminopyrimidine nucleoside triphosphate. Formamidopyrimidine nucleoside triphosphate + H2O <=> 2,5-Diaminopyrimidine nucleoside triphosphate + Formate (R05046, EC 3.5.4.16). Catalysed by GTP cyclohydrolase IA: AZF00_09770.
Step 3: 2,5-Diaminopyrimidine nucleoside triphosphate <=> 2,5-Diamino-6-(5'-triphosphoryl-3',4'-trihydroxy-2'-oxopentyl)-amino-4-oxopyrimidine (R05048, EC 3.5.4.16). Catalysed by GTP cyclohydrolase IA: AZF00_09770.
Step 4: 2,5-Diamino-6-(5'-triphosphoryl-3',4'-trihydroxy-2'-oxopentyl)-amino-4-oxopyrimidine <=> 7,8-Dihydroneopterin 3'-triphosphate. 7,8-Dihydroneopterin 3'-triphosphate + H2O <=> 2,5-Diamino-6-(5'-triphosphoryl-3',4'-trihydroxy-2'-oxopentyl)-amino-4-oxopyrimidine (R04639, EC 3.5.4.16). Catalysed by GTP cyclohydrolase IA: AZF00_09770.
Step 5: 7,8-Dihydroneopterin 3'-triphosphate <=> Dihydroneopterin phosphate. Reaction R04638.
Step 6: Dihydroneopterin phosphate <=> 7,8-Dihydroneopterin. Reaction R04621.
* Alternative to steps 5-6: 7,8-Dihydroneopterin 3'-triphosphate <=> 7,8-Dihydroneopterin. 7,8-Dihydroneopterin 3'-triphosphate + 3 H2O <=> 7,8-Dihydroneopterin + 3 Orthophosphate (R04620, EC 3.1.3.1). Catalysed by alkaline phosphatase: AZF00_13655; alkaline phosphatase D: AZF00_03245, AZF00_06695, AZF00_14425.
Step 7: 7,8-Dihydroneopterin <=> 6-(Hydroxymethyl)-7,8-dihydropterin. 7,8-Dihydroneopterin <=> Glycolaldehyde + 6-(Hydroxymethyl)-7,8-dihydropterin (R03504, EC 4.1.2.25). Catalysed by 7,8-dihydroneopterin aldolase/epimerase/oxygenase: AZF00_13735.
Step 8: 6-(Hydroxymethyl)-7,8-dihydropterin <=> 6-Hydroxymethyl-7,8-dihydropterin diphosphate. ATP + 6-(Hydroxymethyl)-7,8-dihydropterin <=> AMP + 6-Hydroxymethyl-7,8-dihydropterin diphosphate (R03503, EC 2.7.6.3). Catalysed by 2-amino-4-hydroxy-6-hydroxymethyldihydropteridine diphosphokinase: AZF00_01910, AZF00_13730.
Step 9: From the product of step 7: 6-(Hydroxymethyl)-7,8-dihydropterin <=> Dihydropteroate. 6-(Hydroxymethyl)-7,8-dihydropterin + 4-Aminobenzoate <=> Dihydropteroate + H2O (R03066, EC 2.5.1.15). Catalysed by dihydropteroate synthase: folP (AZF00_03445).
Step 10: From the product of step 8: 6-Hydroxymethyl-7,8-dihydropterin diphosphate <=> Dihydropteroate. 6-Hydroxymethyl-7,8-dihydropterin diphosphate + 4-Aminobenzoate <=> Diphosphate + Dihydropteroate (R03067, EC 2.5.1.15). Catalysed by dihydropteroate synthase: folP.

Name of this pathway: Metabolic pathways - Zhongshania aliphaticivorans
KEGG pathway zal01100
Class: Pathway map
